# Cardiolipin Biosynthesis CL(18:1(9Z)/22:6(4Z,7Z,10Z,13Z,16Z,19Z)/20:2(11Z,14Z)/18:2(9Z,12Z)) (SMP0216337)

Organism: Homo sapiens
Category: Metabolite Pathway / Metabolic

## Summary
Cardiolipin (CL) is an important component of the inner mitochondrial membrane where it constitutes about 20% of the total lipid composition. It is essential for the optimal function of numerous enzymes that are involved in mitochondrial energy metabolism (Wikipedia). Cardiolipin biosynthesis occurs mainly in the mitochondria, but there also exists an alternative synthesis route for CDP-diacylglycerol that takes place in the endoplasmic reticulum. This second route may supplement this pathway. All membrane-localized enzymes are coloured dark green in the image. First, dihydroxyacetone phosphate (or glycerone phosphate) from glycolysis is used by the cytosolic enzyme glycerol-3-phosphate dehydrogenase [NAD(+)] to synthesize sn-glycerol 3-phosphate. Second, the mitochondrial outer membrane enzyme glycerol-3-phosphate acyltransferase esterifies an acyl-group to the sn-1 position of sn-glycerol 3-phosphate to form 1-acyl-sn-glycerol 3-phosphate (lysophosphatidic acid or LPA). Third, the enzyme 1-acyl-sn-glycerol-3-phosphate acyltransferase converts LPA into phosphatidic acid (PA or 1,2-diacyl-sn-glycerol 3-phosphate) by esterifying an acyl-group to the sn-2 position of the glycerol backbone. PA is then transferred to the inner mitochondrial membrane to continue cardiolipin synthesis. Fourth, magnesium-dependent phosphatidate cytidylyltransferase catalyzes the conversion of PA into CDP-diacylglycerol. Fifth, CDP-diacylglycerol--glycerol-3-phosphate 3-phosphatidyltransferase synthesizes phosphatidylglycerophosphate (PGP). Sixth, phosphatidylglycerophosphatase and protein-tyrosine phosphatase dephosphorylates PGP to form phosphatidylglycerol (PG). Last, cardiolipin synthase catalyzes the synthesis of cardiolipin by transferring a phosphatidyl group from a second CDP-diacylglycerol to PG. It requires a divalent metal cation cofactor.

## Reactions among these elements
1. Dihydroxyacetone phosphate + NADH => Glycerol 3-phosphate + NAD; catalyst: Glycerol-3-phosphate dehydrogenase [NAD(+)], cytoplasmic (GPD1)
2. Oleoyl-CoA + Glycerol 3-phosphate => Coenzyme A + LysoPA(18:1(9Z)/0:0); catalyst: Glycerol-3-phosphate acyltransferase (GPAM), glycerol-3-phosphate acyltransferase
3. LysoPA(18:1(9Z)/0:0) + Docosahexaenoyl-CoA => PA(18:1(9Z)/22:6(4Z,7Z,10Z,13Z,16Z,19Z)) + Coenzyme A; catalyst: 1-Acyl-sn-glycerol-3-phosphate acyltransferase epsilon (AGPAT5)
4. Cytidine triphosphate + PA(18:1(9Z)/22:6(4Z,7Z,10Z,13Z,16Z,19Z)) => Pyrophosphate + CDP-DG(18:1(9Z)/22:6(4Z,7Z,10Z,13Z,16Z,19Z)); catalyst: Phosphatidate cytidylyltransferase 2 (CDS2)
5. CDP-DG(18:1(9Z)/22:6(4Z,7Z,10Z,13Z,16Z,19Z)) + Glycerol 3-phosphate => PGP(18:1(9Z)/22:6(4Z,7Z,10Z,13Z,16Z,19Z)) + Cytidine monophosphate; catalyst: CDP-diacylglycerol--glycerol-3-phosphate 3-phosphatidyltransferase, mitochondrial (PGS1)

## Proteins
Glycerol-3-phosphate dehydrogenase [NAD(+)], cytoplasmic (GPD1, P21695); 1-Acyl-sn-glycerol-3-phosphate acyltransferase epsilon (AGPAT5, Q9NUQ2); Phosphatidate cytidylyltransferase 2 (CDS2, O95674); CDP-diacylglycerol--glycerol-3-phosphate 3-phosphatidyltransferase, mitochondrial (PGS1, Q32NB8); Phosphatidylglycerophosphatase and protein-tyrosine phosphatase 1 (PTPMT1, Q8WUK0); Cardiolipin synthase (CRLS1, Q9UJA2); Glycerol-3-phosphate acyltransferase

## Genes in the diagram
GPAM

## Metabolites
CDP-DG(18:1(9Z)/22:6(4Z,7Z,10Z,13Z,16Z,19Z)); CDP-DG(20:2(11Z,14Z)/18:2(9Z,12Z)); Coenzyme A; Cytidine monophosphate; Cytidine triphosphate; Dihydroxyacetone phosphate; Docosahexaenoyl-CoA; Glycerol 3-phosphate; Hydrogen Ion; LysoPA(18:1(9Z)/0:0); NAD; NADH; Oleoyl-CoA; PA(18:1(9Z)/22:6(4Z,7Z,10Z,13Z,16Z,19Z)); PG(16:0/16:0); PGP(18:1(9Z)/22:6(4Z,7Z,10Z,13Z,16Z,19Z)); Phosphate; Pyrophosphate; Water

## References
PMID 16678169, PMID 21173190, PMID 22409430, PMID 18238778, PMID 16460752, PMID 24549054, PMID 7772607, PMID 14702039, PMID 17974005